Beta-alanine metabolism in Cutibacterium acnes SK137
Subsystem of AGORA2 Cutibacterium acnes SK137, a genome-scale metabolic model of Cutibacterium acnes SK137, version 2.01. It holds 6 reactions and 8 genes.

reaction | equation | compartment | EC | gene rule | PMID
Aminobutyraldehyde Dehydrogenase | 4-Aminobutanal + H2O + NAD+ => 4-Aminobutanoate + 2 H+ + NADH | cytosol | 1.2.1.-, 1.2.1.19, 1.2.1.3 | WP_002516030.1 or (HMPREF0675_RS01780 or WP_011183651.1) | -
4-Aminobutyraldehyde:nad[c]+ oxidoreductase | 4-Aminobutanal + H2O + NADP+ <=> 4-Aminobutanoate + 2 H+ + NADPH | cytosol | 1.2.1.3 | WP_002516030.1 | -
beta-Alanyl-CoA cmmonia-lyase | beta-Alanyl-CoA <=> H+ + Ammonium + acryloyl-CoA(4-) | cytosol | - | HMPREF0675_RS06765 or WP_002519413.1 | -
Beta-Aminopropion Aldehyde:NAD+ Oxidoreductase | beta-Aminopropion aldehyde + H2O + NAD+ => beta-alanine + 2 H+ + NADH | cytosol | - | WP_002516030.1 | -
N-(D-1-carboxyethyl)-beta-alanine:NAD+ oxidoreductase(beta-alanine-forming) | beta-Alanopine + H2O + NAD+ <=> beta-alanine + H+ + NADH + Pyruvate | cytosol | - | HMPREF0675_RS08355 | -
N-Acetyl-beta-alanine amidohydrolase | H2O + N-Acetyl-beta-alanine <=> Acetate + beta-alanine | cytosol | - | WP_002516723.1 or HMPREF0675_RS02575 | -

Genes: WP_002516030.1, HMPREF0675_RS01780, WP_011183651.1, HMPREF0675_RS06765, WP_002519413.1, HMPREF0675_RS08355, WP_002516723.1, HMPREF0675_RS02575